Aminosugar metabolism in Escherichia coli KTE106
Subsystem of AGORA2 Escherichia coli KTE106, a genome-scale metabolic model of Escherichia coli KTE106, version 2.01. It holds 20 reactions and 35 genes.

1. Hexosaminidase (AHEXASE3), EC 3.2.1.52
   N,N-diacetylchitobiose + H2O <-> 2 N-acetyl-D-glucosamine  (cytosol)
   Genes: WP_000529300.1

2. UDPglucosamine 4-epimerase (G4E)
   UDP-glucosamine <-> UDP-galactosamine  (cytosol)
   Genes: WI9_RS20860 or WP_001265443.1

3. Hexokinase (D-Glucosamine:ATP) (HEX10), EC 2.7.1.1, 2.7.1.8
   ATP + D-Glucosamine -> ADP + D-Glucosamine 6-phosphate + H+  (cytosol)
   Genes: WI9_RS13670 or WP_001207098.1

4. Glucosamine-6-Phosphate Deaminase (G6PDA), EC 3.5.99.6
   D-Glucosamine 6-phosphate + H2O -> D-Fructose 6-phosphate + Ammonium  (cytosol)
   Genes: WP_001535687.1 or WI9_RS21230 or WP_001237072.1

5. Glutamine-Fructose-6-Phosphate Transaminase (GF6PTA), EC 2.6.1.16
   D-Fructose 6-phosphate + L-glutamine -> D-Glucosamine 6-phosphate + L-glutamate  (cytosol)
   Genes: 1169374.3.3909.peg

6. Phosphoacetylglucosamine Mutase (ACGAMPM), EC 5.4.2.3
   N-acetyl-D-glucosamine 6-phosphate(2-) <-> N-Acetyl-D-glucosamine 1-phosphate  (cytosol)
   Genes: WP_001468077.1 or WI9_RS02345 or WP_000816466.1

7. UDP-N-Acetylglucosamine Diphosphorylase (UAGDP), EC 2.7.7.23
   N-Acetyl-D-glucosamine 1-phosphate + H+ + UTP -> Diphosphate + UDP-N-acetyl-alpha-D-glucosamine(2-)  (cytosol)
   Genes: 1169374.3.3910_5_4.peg

8. UDP-N-acetylglucosamine 2-epimerase (UAG2E), EC 5.1.3.14
   UDP-N-acetyl-alpha-D-glucosamine(2-) <-> UDP-N-acetyl-D-mannosamine  (cytosol)
   Genes: WI9_RS05575 or WP_000734424.1 or WP_000866670.1 or WI9_RS14320

9. UDP-N-acetyl-D-mannosamine oxidoreductase (UACMAMO), EC 1.1.1.336
   H2O + 2 NAD+ + UDP-N-acetyl-D-mannosamine -> 3 H+ + 2 NADH + UDP-N-acetyl-D-mannosaminouronate  (cytosol)
   Genes: WI9_RS05570 or WP_000006615.1

10. UDP-N-acetyl-D-glucosamine 2-epimerase (Hydrolysis) (UAG2EMA), EC 3.2.1.183, 5.1.3.14, 5.1.3.7
   H2O + UDP-N-acetyl-alpha-D-glucosamine(2-) <-> N-acetyl-D-mannosamine + H+ + UDP  (cytosol)
   Genes: WI9_RS05575 or WP_000734424.1 or WI9_RS14320 or WP_000866670.1

11. N-acetylneuraminate synthase (ACNAMS), EC 2.5.1.56, 4.1.3.19
   N-acetyl-D-mannosamine + H2O + Phosphoenolpyruvate -> N-acetylneuraminate + phosphate  (cytosol)
   Genes: (WI9_RS24165 or WP_001468398.1) or WP_001062129.1

12. N-Acetylneuraminate lyase (ACNML), EC 4.1.3.3
   N-acetylneuraminate -> N-acetyl-D-mannosamine + Pyruvate  (cytosol)
   Genes: (WP_000224714.1 or WI9_RS08535) or (WI9_RS08535 or WP_000224714.1)

13. N-Acetyl-D-Mannosamine Kinase (AMANK), EC 2.7.1.60
   N-acetyl-D-mannosamine + ATP -> N-acetyl-D-mannosamine 6-phosphate(2-) + ADP + H+  (cytosol)
   Genes: WI9_RS08550 or WP_001535609.1

14. N-Acetylneuraminate 9-Phosphate Pyruvate-Lyase (Pyruvate-Phosphorylating) (ACNAM9PL), EC 2.5.1.57
   N-acetyl-D-mannosamine 6-phosphate(2-) + H2O + Phosphoenolpyruvate -> N-Acetylneuraminate 9-phosphate + phosphate  (cytosol)
   Genes: WP_001062129.1

15. N-acetylmannosamine 6-phosphate epimerase (AMANAPEr), EC 5.1.3.9
   N-acetyl-D-mannosamine 6-phosphate(2-) <-> N-acetyl-D-glucosamine 6-phosphate(2-)  (cytosol)
   Genes: WI9_RS08545

16. N-Acetylglucosamine-6-Phosphate Deacetylase (AGDC), EC 3.5.1.25
   N-acetyl-D-glucosamine 6-phosphate(2-) + H2O -> Acetate + D-Glucosamine 6-phosphate  (cytosol)
   Genes: WP_001535892.1 or WP_001468209.1 or WI9_RS21235

17. N-Acetyl-D-mannosamine 6-phosphate hydrolase (AMAPH)
   N-acetyl-D-mannosamine + phosphate <-> N-acetyl-D-mannosamine 6-phosphate(2-) + H2O  (cytosol)
   Genes: WP_001298457.1

18. UDP-N-Acetylglucosamine 4-Epimerase (UAG4E), EC 5.1.3.7
   UDP-N-acetyl-alpha-D-glucosamine(2-) <-> UDP-N-acetyl-D-galactosamine(2-)  (cytosol)
   Genes: WI9_RS20860 or (WI9_RS20860 or WP_001265443.1)

19. UDP-N-acetylglucosamine acyltransferase (UAGAAT), EC 2.3.1.129
   (R)-3-Hydroxytetradecanoyl-[acyl-carrier protein] + UDP-N-acetyl-alpha-D-glucosamine(2-) <-> acyl carrier protein + UDP-3-O-(3-hydroxytetradecanoyl)-N-acetylglucosamine  (cytosol)
   Genes: WI9_RS01355 or WP_000565966.1

20. UDP-N-acetylglucosamine 1-carboxyvinyltransferase (EC 2.5.1.7) (UAGCVT_r)
   Phosphoenolpyruvate + UDP-N-acetyl-alpha-D-glucosamine(2-) <-> phosphate + UDP-N-acetyl-3-O-(1-carboxyvinyl)-D-glucosamine  (cytosol)
   Genes: WI9_RS08685 or WP_000357259.1

Genes: WP_001468077.1, WI9_RS02345, WP_000816466.1, WP_001062129.1, WI9_RS24165, WP_001468398.1, WP_000224714.1, WI9_RS08535, WP_001535892.1, WP_001468209.1, WI9_RS21235, WP_000529300.1, WI9_RS08545, WI9_RS08550, WP_001535609.1, WP_001298457.1, WI9_RS20860, WP_001265443.1, WP_001535687.1, WI9_RS21230, WP_001237072.1, 1169374.3.3909.peg, WI9_RS13670, WP_001207098.1, WI9_RS05570, WP_000006615.1, WI9_RS05575, WP_000734424.1, WP_000866670.1, WI9_RS14320, WI9_RS01355, WP_000565966.1, WI9_RS08685, WP_000357259.1, 1169374.3.3910_5_4.peg